Cardiolipin Biosynthesis CL(13:0/13:0/15:0/21:0) (SMP0303094)

Organism: Mus musculus
Category: Metabolite Pathway / Metabolic

Description:
Cardiolipin (CL) is an important component of the inner mitochondrial membrane where it constitutes about 20% of the total lipid composition. It is essential for the optimal function of numerous enzymes that are involved in mitochondrial energy metabolism (Wikipedia). Cardiolipin biosynthesis occurs mainly in the mitochondria, but there also exists an alternative synthesis route for CDP-diacylglycerol that takes place in the endoplasmic reticulum. This second route may supplement this pathway. All membrane-localized enzymes are coloured dark green in the image. First, dihydroxyacetone phosphate (or glycerone phosphate) from glycolysis is used by the cytosolic enzyme glycerol-3-phosphate dehydrogenase [NAD(+)] to synthesize sn-glycerol 3-phosphate. Second, the mitochondrial outer membrane enzyme glycerol-3-phosphate acyltransferase esterifies an acyl-group to the sn-1 position of sn-glycerol 3-phosphate to form 1-acyl-sn-glycerol 3-phosphate (lysophosphatidic acid or LPA). Third, the enzyme 1-acyl-sn-glycerol-3-phosphate acyltransferase converts LPA into phosphatidic acid (PA or 1,2-diacyl-sn-glycerol 3-phosphate) by esterifying an acyl-group to the sn-2 position of the glycerol backbone. PA is then transferred to the inner mitochondrial membrane to continue cardiolipin synthesis. Fourth, magnesium-dependent phosphatidate cytidylyltransferase catalyzes the conversion of PA into CDP-diacylglycerol. Fifth, CDP-diacylglycerol--glycerol-3-phosphate 3-phosphatidyltransferase synthesizes phosphatidylglycerophosphate (PGP). Sixth, phosphatidylglycerophosphatase and protein-tyrosine phosphatase dephosphorylates PGP to form phosphatidylglycerol (PG). Last, cardiolipin synthase catalyzes the synthesis of cardiolipin by transferring a phosphatidyl group from a second CDP-diacylglycerol to PG. It requires a divalent metal cation cofactor.

Reactions among these elements:
1. Dihydroxyacetone phosphate + NADH => Glycerol 3-phosphate + NAD; catalysed by Glycerol-3-phosphate dehydrogenase [NAD(+)], cytoplasmic (Gpd1)

Proteins:
Glycerol-3-phosphate dehydrogenase [NAD(+)], cytoplasmic (Gpd1, P13707); Glycerol-3-phosphate dehydrogenase [NAD(+)], cytoplasmic (Gpd1, Q5DTS5); 1-Acyl-sn-glycerol-3-phosphate acyltransferase epsilon (Agpat5, Q9D1E8); 1-acyl-sn-glycerol-3-phosphate acyltransferase epsilon (Agpat5, Q8CGN6); Phosphatidate cytidylyltransferase 2 (Cds2, Q99L43); Phosphatidate cytidylyltransferase 2 (Cds2, Q6NSU1); CDP-diacylglycerol--glycerol-3-phosphate 3-phosphatidyltransferase, mitochondrial (Pgs1, Q8BHF7); CDP-diacylglycerol--glycerol-3-phosphate 3-phosphatidyltransferase, mitochondrial (Pgs1, Q8R4R7); Phosphatidylglycerophosphatase and protein-tyrosine phosphatase 1 (Ptpmt1, Q66GT5); Phosphatidylglycerophosphatase and protein-tyrosine phosphatase 1 (Ptpmt1, Q9D622); Glycerol-3-phosphate acyltransferase; Cardiolipin synthase

Genes in the diagram:
Gpam, Crls1

Metabolites:
Coenzyme A; Cytidine monophosphate; Cytidine triphosphate; Dihydroxyacetone phosphate; Glycerol 3-phosphate; Hydrogen Ion; NAD; NADH; PG(16:0/16:0); Phosphate; Pyrophosphate; Tridecanoyl-CoA; Water

References:
PMID 3027100, PMID 3755721, PMID 3015943, PMID 1721057, PMID 16682971, PMID 16141072